Polyketide sugar unit biosynthesis in Enterococcus faecium (strain Aus0004)
Subsystem of Path2Models BMID000000141712, a genome-scale metabolic model of Enterococcus faecium (strain Aus0004). It holds 4 reactions and 4 genes.
The model assigns no subsystems; reactions are grouped by the KEGG pathway of their KEGG reaction, so a group may be only a fragment of its pathway. Arrows are two-way because the pipeline did not curate directions.

1. dTDP-6-deoxy-L-talose:NADP+ 4-oxidoreductase, EC 1.1.1.133, 1.1.1.134
   H(+) + dTDP-4-dehydro-6-deoxy-L-mannose(2-) + NADPH <=> NADP(+) + dTDP-6-deoxy-beta-L-mannose  (intracellular)
   Genes: EFAU004_01391

2. dTDP-4-dehydro-6-deoxy-D-glucose 3,5-epimerase, EC 5.1.3.13
   dTDP-4-dehydro-6-deoxy-L-mannose(2-) <=> dTDP-4-dehydro-6-deoxy-alpha-D-glucose  (intracellular)
   Genes: EFAU004_01393

3. dTDPglucose 4,6-hydro-lyase, EC 4.2.1.46
   H2O + dTDP-4-dehydro-6-deoxy-alpha-D-glucose <=> dTDP-alpha-D-glucose  (intracellular)
   Genes: EFAU004_01392

4. dTTP:alpha-D-glucose-1-phosphate thymidylyltransferase, EC 2.7.7.24, 2.7.7.33
   H(+) + diphosphate(3-) + dTDP-alpha-D-glucose <=> H(+) + dTTP(3-) + alpha-D-glucose 1-phosphate(2-)  (intracellular)
   Genes: EFAU004_01394